# C5-Branched dibasic acid metabolism - Glutamicibacter sp. M10
KEGG pathway glm00660
Organism: Glutamicibacter sp. M10 (Prokaryotes > Bacteria > Actinomycetota > Glutamicibacter)
Genes are placed on KEGG's reference pathway by orthology. The organism may not use every step.
Only part of this genome's gene assignments is listed here.
Class: Metabolism > Carbohydrate metabolism

[Reactions]
  (R)-2-Methylmalate <=> 2-Methylmaleate. (R)-2-Methylmalate <=> 2-Methylmaleate + H2O (R03896, EC 4.2.1.35). Catalysed by 3-isopropylmalate/(R)-2-methylmalate dehydratase large subunit: leuC (N6V40_12825); 3-isopropylmalate/(R)-2-methylmalate dehydratase small subunit: leuD (N6V40_12820).
  2-Methylmaleate <=> D-erythro-3-Methylmalate. 2-Methylmaleate + H2O <=> D-erythro-3-Methylmalate (R03898, EC 4.2.1.35). Catalysed by 3-isopropylmalate/(R)-2-methylmalate dehydratase large subunit: leuC; 3-isopropylmalate/(R)-2-methylmalate dehydratase small subunit: leuD.
  Pyruvate => (S)-2-Acetolactate. (S)-2-Acetolactate + CO2 <=> 2 Pyruvate (R00226, EC 2.2.1.6). Catalysed by acetolactate synthase I/III small subunit: ilvN (N6V40_13140).
  Itaconate <=> Itaconyl-CoA. ATP + Itaconate + CoA <=> ADP + Orthophosphate + Itaconyl-CoA (R02404, EC 6.2.1.5). Catalysed by succinyl-CoA synthetase alpha subunit: sucD (N6V40_16850); succinyl-CoA synthetase beta subunit: sucC (N6V40_16855).
